beta-Alanine metabolism in Fannyhessea vaginae
Subsystem of 82135.84 (emmamglass/bacterialvaginosis_interactions), a genome-scale metabolic model of Fannyhessea vaginae. It holds 3 reactions and 3 genes.
The model file names no subsystems; reactions are grouped by the subsystem or pathway that their identifiers have in BiGG, VMH, KEGG or MetaCyc, so a group may be only a fragment of its pathway.
Gene identifiers with a prefix, such as cbac:JI75_06690, appear to be sequence matches in KEGG and can belong to other species.

- 3-Aminopropanal + H2O + NAD <=> NADH + 2 H+ + beta-Alanine in the cytosol. 3-aminopropanal:NAD+ oxidoreductase (EC 1.2.1.-, 1.2.1.19, 1.2.1.3), encoded by cbac:JI75_06690.
- beta-Alanine + Pantoate + ATP => PAN + PPi + AMP + 2 H+ in the cytosol. Pantoate:Beta-Alanine Ligase (Amp-Forming) (EC 6.3.2.1), encoded by pcat:Pcatena_09600 or ols:Olsu_0916.
- 3-Oxopropanoate + L-Alanine <=> Pyruvate + beta-Alanine in the cytosol. L-Alanine:3-oxopropanoate aminotransferase (EC 2.6.1.18), no gene assigned.

Genes: pcat:Pcatena_09600, ols:Olsu_0916, cbac:JI75_06690